# Biosynthesis of secondary metabolites - Paenibacillus sp. FSL H7-0357 (part 1 of 2)
KEGG pathway paeh01110
Organism: Paenibacillus sp. FSL H7-0357 (Prokaryotes > Bacteria > Bacilli > Paenibacillus)
Derived from the reference map by orthology, which does not show that the pathway is active here.
Class: Pathway map

[Valine/isoleucine biosynthesis, pyruvate => valine / 2-oxobutanoate => isoleucine (module M00019, complete in this genome)]
(1) Pyruvate <=> (S)-2-Acetolactate. (S)-2-Acetolactate + CO2 <=> 2 Pyruvate (R00226, EC 2.2.1.6). Catalysed by acetolactate synthase I/II/III large subunit: H70357_07220, H70357_17780; acetolactate synthase I/III small subunit: H70357_07225.
(2) (S)-2-Acetolactate <=> 3-Hydroxy-3-methyl-2-oxobutanoic acid (R05071, EC 1.1.1.86). Catalysed by ketol-acid reductoisomerase: H70357_07230.
(3) 3-Hydroxy-3-methyl-2-oxobutanoic acid <=> (R)-2,3-Dihydroxy-3-methylbutanoate. (R)-2,3-Dihydroxy-3-methylbutanoate + NADP+ <=> 3-Hydroxy-3-methyl-2-oxobutanoic acid + NADPH + H+ (R04440, EC 1.1.1.86). Catalysed by ketol-acid reductoisomerase: H70357_07230.
  Alternative to steps 2-3: (S)-2-Acetolactate => (R)-2,3-Dihydroxy-3-methylbutanoate. (R)-2,3-Dihydroxy-3-methylbutanoate + NADP+ <=> (S)-2-Acetolactate + NADPH + H+ (R04439, EC 1.1.1.86). Catalysed by ketol-acid reductoisomerase: H70357_07230.
(4) (R)-2,3-Dihydroxy-3-methylbutanoate <=> 3-Methyl-2-oxobutanoic acid. (R)-2,3-Dihydroxy-3-methylbutanoate <=> 3-Methyl-2-oxobutanoic acid + H2O (R04441, EC 4.2.1.9). Catalysed by dihydroxy-acid dehydratase: H70357_09520.
(5) 3-Methyl-2-oxobutanoic acid <=> L-Valine. L-Valine + 2-Oxoglutarate <=> 3-Methyl-2-oxobutanoic acid + L-Glutamate (R01214, EC 2.6.1.42). Catalysed by branched-chain amino acid aminotransferase: H70357_27710.
(6) New starting compound: 2-Oxobutanoate <=> (S)-2-Aceto-2-hydroxybutanoate. Pyruvate + 2-Oxobutanoate <=> (S)-2-Aceto-2-hydroxybutanoate + CO2 (R08648, EC 2.2.1.6). Catalysed by acetolactate synthase I/II/III large subunit: H70357_07220, H70357_17780; acetolactate synthase I/III small subunit: H70357_07225.
(7) (S)-2-Aceto-2-hydroxybutanoate <=> (R)-3-Hydroxy-3-methyl-2-oxopentanoate (R05069, EC 1.1.1.86). Catalysed by ketol-acid reductoisomerase: H70357_07230.
(8) (R)-3-Hydroxy-3-methyl-2-oxopentanoate <=> (R)-2,3-Dihydroxy-3-methylpentanoate. (R)-2,3-Dihydroxy-3-methylpentanoate + NADP+ <=> (R)-3-Hydroxy-3-methyl-2-oxopentanoate + NADPH + H+ (R05068, EC 1.1.1.86). Catalysed by ketol-acid reductoisomerase: H70357_07230.
(9) (R)-2,3-Dihydroxy-3-methylpentanoate <=> (S)-3-Methyl-2-oxopentanoic acid. (R)-2,3-Dihydroxy-3-methylpentanoate <=> (S)-3-Methyl-2-oxopentanoic acid + H2O (R05070, EC 4.2.1.9). Catalysed by dihydroxy-acid dehydratase: H70357_09520.
(10) (S)-3-Methyl-2-oxopentanoic acid <=> L-Isoleucine. L-Isoleucine + 2-Oxoglutarate <=> (S)-3-Methyl-2-oxopentanoic acid + L-Glutamate (R02199, EC 2.6.1.42). Catalysed by branched-chain amino acid aminotransferase: H70357_27710.

[Histidine biosynthesis, PRPP => histidine (module M00026, complete in this genome)]
(1) 5-Phospho-alpha-D-ribose 1-diphosphate <=> 1-(5-Phospho-D-ribosyl)-ATP. 1-(5-Phospho-D-ribosyl)-ATP + Diphosphate <=> ATP + 5-Phospho-alpha-D-ribose 1-diphosphate (R01071, EC 2.4.2.17). Catalysed by ATP phosphoribosyltransferase: H70357_00790; ATP phosphoribosyltransferase regulatory subunit: H70357_00785.
(2) 1-(5-Phospho-D-ribosyl)-ATP <=> Phosphoribosyl-AMP. 1-(5-Phospho-D-ribosyl)-ATP + H2O <=> Phosphoribosyl-AMP + Diphosphate (R04035, EC 3.6.1.31). Catalysed by phosphoribosyl-AMP cyclohydrolase / phosphoribosyl-ATP pyrophosphohydrolase: H70357_00820.
(3) Phosphoribosyl-AMP <=> 5-(5-Phospho-D-ribosylaminoformimino)-1-(5-phosphoribosyl)-imidazole-4-carboxamide. Phosphoribosyl-AMP + H2O <=> 5-(5-Phospho-D-ribosylaminoformimino)-1-(5-phosphoribosyl)-imidazole-4-carboxamide (R04037, EC 3.5.4.19). Catalysed by phosphoribosyl-AMP cyclohydrolase / phosphoribosyl-ATP pyrophosphohydrolase: H70357_00820.
(4) 5-(5-Phospho-D-ribosylaminoformimino)-1-(5-phosphoribosyl)-imidazole-4-carboxamide <=> N-(5'-Phospho-D-1'-ribulosylformimino)-5-amino-1-(5''-phospho-D-ribosyl)-4-imidazolecarboxamide (R04640, EC 5.3.1.16). Catalysed by phosphoribosylformimino-5-aminoimidazole carboxamide ribotide isomerase: H70357_00810.
(5) N-(5'-Phospho-D-1'-ribulosylformimino)-5-amino-1-(5''-phospho-D-ribosyl)-4-imidazolecarboxamide <=> D-erythro-1-(Imidazol-4-yl)glycerol 3-phosphate. N-(5'-Phospho-D-1'-ribulosylformimino)-5-amino-1-(5''-phospho-D-ribosyl)-4-imidazolecarboxamide + L-Glutamine <=> D-erythro-1-(Imidazol-4-yl)glycerol 3-phosphate + 1-(5'-Phosphoribosyl)-5-amino-4-imidazolecarboxamide + L-Glutamate (R04558, EC 4.3.2.10). Catalysed by imidazole glycerol-phosphate synthase subunit HisF: H70357_00815; imidazole glycerol-phosphate synthase subunit HisH: hisH (H70357_00805).
(6) D-erythro-1-(Imidazol-4-yl)glycerol 3-phosphate <=> 3-(Imidazol-4-yl)-2-oxopropyl phosphate. D-erythro-1-(Imidazol-4-yl)glycerol 3-phosphate <=> 3-(Imidazol-4-yl)-2-oxopropyl phosphate + H2O (R03457, EC 4.2.1.19). Catalysed by imidazoleglycerol-phosphate dehydratase: H70357_00800.
(7) 3-(Imidazol-4-yl)-2-oxopropyl phosphate <=> L-Histidinol phosphate. L-Histidinol phosphate + 2-Oxoglutarate <=> 3-(Imidazol-4-yl)-2-oxopropyl phosphate + L-Glutamate (R03243, EC 2.6.1.9). Catalysed by histidinol-phosphate aminotransferase: H70357_23585.
(8) L-Histidinol phosphate <=> L-Histidinol. L-Histidinol phosphate + H2O <=> L-Histidinol + Orthophosphate (R03013, EC 3.1.3.15). Catalysed by histidinol-phosphatase (PHP family): H70357_00825, H70357_17620, H70357_28880.
(9) L-Histidinol <=> L-Histidinal. L-Histidinol + NAD+ <=> L-Histidinal + NADH + H+ (R03012, EC 1.1.1.23). Catalysed by histidinol dehydrogenase: H70357_00795.
(10) L-Histidinal <=> L-Histidine. L-Histidinal + H2O + NAD+ <=> L-Histidine + NADH + H+ (R01163, EC 1.1.1.23). Catalysed by histidinol dehydrogenase: H70357_00795.

[Riboflavin biosynthesis, plants and bacteria, GTP => riboflavin/FMN/FAD (module M00125, complete in this genome)]
(1) GTP <=> 2,5-Diamino-6-(5-phospho-D-ribosylamino)pyrimidin-4(3H)-one. GTP + 4 H2O <=> Formate + 2,5-Diamino-6-(5-phospho-D-ribosylamino)pyrimidin-4(3H)-one + 2 Orthophosphate (R00425, EC 3.5.4.25). Catalysed by GTP cyclohydrolase II: H70357_16530; 3,4-dihydroxy 2-butanone 4-phosphate synthase / GTP cyclohydrolase II: H70357_23945.
(2) 2,5-Diamino-6-(5-phospho-D-ribosylamino)pyrimidin-4(3H)-one <=> 5-Amino-6-(5'-phosphoribosylamino)uracil. 2,5-Diamino-6-(5-phospho-D-ribosylamino)pyrimidin-4(3H)-one + H2O <=> 5-Amino-6-(5'-phosphoribosylamino)uracil + Ammonia (R03459, EC 3.5.4.26). Catalysed by diaminohydroxyphosphoribosylaminopyrimidine deaminase / 5-amino-6-(5-phosphoribosylamino)uracil reductase: H70357_23955.
(3) 5-Amino-6-(5'-phosphoribosylamino)uracil <=> 5-Amino-6-(5'-phospho-D-ribitylamino)uracil. 5-Amino-6-(5'-phospho-D-ribitylamino)uracil + NADP+ <=> 5-Amino-6-(5'-phosphoribosylamino)uracil + NADPH + H+ (R03458, EC 1.1.1.193). Catalysed by diaminohydroxyphosphoribosylaminopyrimidine deaminase / 5-amino-6-(5-phosphoribosylamino)uracil reductase: H70357_23955.
(4) 5-Amino-6-(5'-phospho-D-ribitylamino)uracil <=> 5-Amino-6-(1-D-ribitylamino)uracil. 5-Amino-6-(5'-phospho-D-ribitylamino)uracil + H2O <=> 5-Amino-6-(1-D-ribitylamino)uracil + Orthophosphate (R07280, EC 3.1.3.104). Catalysed by 5-amino-6-(5-phospho-D-ribitylamino)uracil phosphatase: H70357_29150.
(5) New starting compound: D-Ribulose 5-phosphate <=> L-3,4-Dihydroxybutan-2-one 4-phosphate. D-Ribulose 5-phosphate <=> L-3,4-Dihydroxybutan-2-one 4-phosphate + Formate (R07281, EC 4.1.99.12). Catalysed by 3,4-dihydroxy 2-butanone 4-phosphate synthase / GTP cyclohydrolase II: H70357_23945.
(6) 5-Amino-6-(1-D-ribitylamino)uracil + L-3,4-Dihydroxybutan-2-one 4-phosphate <=> 6,7-Dimethyl-8-(D-ribityl)lumazine. 5-Amino-6-(1-D-ribitylamino)uracil + L-3,4-Dihydroxybutan-2-one 4-phosphate <=> 6,7-Dimethyl-8-(D-ribityl)lumazine + 2 H2O + Orthophosphate (R04457, EC 2.5.1.78). Catalysed by 6,7-dimethyl-8-ribityllumazine synthase: ribH (H70357_23940).
(7) 6,7-Dimethyl-8-(D-ribityl)lumazine <=> Riboflavin. 2 6,7-Dimethyl-8-(D-ribityl)lumazine <=> Riboflavin + 5-Amino-6-(1-D-ribitylamino)uracil (R00066, EC 2.5.1.9). Catalysed by riboflavin synthase: H70357_23950.
(8) Riboflavin <=> FMN. ATP + Riboflavin <=> ADP + FMN (R00549, EC 2.7.1.26). Catalysed by riboflavin kinase / FMN adenylyltransferase: H70357_21285.
(9) FMN <=> FAD. ATP + FMN <=> Diphosphate + FAD (R00161, EC 2.7.7.2). Catalysed by riboflavin kinase / FMN adenylyltransferase: H70357_21285.

[C5 isoprenoid biosynthesis, non-mevalonate pathway (module M00096, complete in this genome)]
(1) D-Glyceraldehyde 3-phosphate + Pyruvate <=> 1-Deoxy-D-xylulose 5-phosphate. Pyruvate + D-Glyceraldehyde 3-phosphate <=> 1-Deoxy-D-xylulose 5-phosphate + CO2 (R05636, EC 2.2.1.7). Catalysed by 1-deoxy-D-xylulose-5-phosphate synthase: H70357_24960.
(2) 1-Deoxy-D-xylulose 5-phosphate <=> 2-C-Methyl-D-erythritol 4-phosphate. 2-C-Methyl-D-erythritol 4-phosphate + NADP+ <=> 1-Deoxy-D-xylulose 5-phosphate + NADPH + H+ (R05688, EC 1.1.1.267). Catalysed by 1-deoxy-D-xylulose-5-phosphate reductoisomerase: H70357_21345.
(3) 2-C-Methyl-D-erythritol 4-phosphate <=> 4-(Cytidine 5'-diphospho)-2-C-methyl-D-erythritol. 2-C-Methyl-D-erythritol 4-phosphate + CTP <=> 4-(Cytidine 5'-diphospho)-2-C-methyl-D-erythritol + Diphosphate (R05633, EC 2.7.7.60). Catalysed by 2-C-methyl-D-erythritol 4-phosphate cytidylyltransferase: H70357_32135.
(4) 4-(Cytidine 5'-diphospho)-2-C-methyl-D-erythritol <=> 2-Phospho-4-(cytidine 5'-diphospho)-2-C-methyl-D-erythritol. 4-(Cytidine 5'-diphospho)-2-C-methyl-D-erythritol + ATP <=> 2-Phospho-4-(cytidine 5'-diphospho)-2-C-methyl-D-erythritol + ADP (R05634, EC 2.7.1.148). Catalysed by 4-diphosphocytidyl-2-C-methyl-D-erythritol kinase: ipk (H70357_00175).
(5) 2-Phospho-4-(cytidine 5'-diphospho)-2-C-methyl-D-erythritol <=> 2-C-Methyl-D-erythritol 2,4-cyclodiphosphate. 2-Phospho-4-(cytidine 5'-diphospho)-2-C-methyl-D-erythritol <=> 2-C-Methyl-D-erythritol 2,4-cyclodiphosphate + CMP (R05637, EC 4.6.1.12). Catalysed by 2-C-methyl-D-erythritol 2,4-cyclodiphosphate synthase: H70357_32130.
(6) 2-C-Methyl-D-erythritol 2,4-cyclodiphosphate <=> 1-Hydroxy-2-methyl-2-butenyl 4-diphosphate. 2-C-Methyl-D-erythritol 2,4-cyclodiphosphate + 2 Reduced ferredoxin <=> 1-Hydroxy-2-methyl-2-butenyl 4-diphosphate + H2O + 2 Oxidized ferredoxin (R08689, EC 1.17.7.1). Catalysed by (E)-4-hydroxy-3-methylbut-2-enyl-diphosphate synthase: H70357_28160. Alternatively: 1-Hydroxy-2-methyl-2-butenyl 4-diphosphate + H2O + Oxidized flavodoxin <=> 2-C-Methyl-D-erythritol 2,4-cyclodiphosphate + Reduced flavodoxin (R10859, EC 1.17.7.3). Catalysed by (E)-4-hydroxy-3-methylbut-2-enyl-diphosphate synthase: H70357_28160.
(7) 1-Hydroxy-2-methyl-2-butenyl 4-diphosphate <=> Isopentenyl diphosphate. 1-Hydroxy-2-methyl-2-butenyl 4-diphosphate + 2 Reduced ferredoxin + 2 H+ <=> Isopentenyl diphosphate + 2 Oxidized ferredoxin + H2O (R05884, EC 1.17.7.4). Catalysed by 4-hydroxy-3-methylbut-2-en-1-yl diphosphate reductase: H70357_10035.
(8) Isopentenyl diphosphate <=> Dimethylallyl diphosphate (R01123, EC 5.3.3.2). Catalysed by isopentenyl-diphosphate Delta-isomerase: H70357_32985.

[Lysine biosynthesis, DAP aminotransferase pathway, aspartate => lysine (module M00527, complete in this genome)]
(1) L-Aspartate <=> 4-Phospho-L-aspartate. ATP + L-Aspartate <=> ADP + 4-Phospho-L-aspartate (R00480, EC 2.7.2.4). Catalysed by aspartate kinase: H70357_21240, H70357_25070.
(2) 4-Phospho-L-aspartate <=> L-Aspartate 4-semialdehyde. L-Aspartate 4-semialdehyde + Orthophosphate + NADP+ <=> 4-Phospho-L-aspartate + NADPH + H+ (R02291, EC 1.2.1.11). Catalysed by aspartate-semialdehyde dehydrogenase: H70357_15495.
(3) L-Aspartate 4-semialdehyde <=> (2S,4S)-4-Hydroxy-2,3,4,5-tetrahydrodipicolinate. L-Aspartate 4-semialdehyde + Pyruvate <=> (2S,4S)-4-Hydroxy-2,3,4,5-tetrahydrodipicolinate + H2O (R10147, EC 4.3.3.7). Catalysed by 4-hydroxy-tetrahydrodipicolinate synthase: H70357_21085, H70357_21235.
(4) (2S,4S)-4-Hydroxy-2,3,4,5-tetrahydrodipicolinate <=> 2,3,4,5-Tetrahydrodipicolinate. 2,3,4,5-Tetrahydrodipicolinate + NAD+ + H2O <=> (2S,4S)-4-Hydroxy-2,3,4,5-tetrahydrodipicolinate + NADH + H+ (R04198, EC 1.17.1.8). Catalysed by 4-hydroxy-tetrahydrodipicolinate reductase: H70357_23500. Alternatively: 2,3,4,5-Tetrahydrodipicolinate + NADP+ + H2O <=> (2S,4S)-4-Hydroxy-2,3,4,5-tetrahydrodipicolinate + NADPH + H+ (R04199, EC 1.17.1.8). Catalysed by 4-hydroxy-tetrahydrodipicolinate reductase: H70357_23500.
(5) 2,3,4,5-Tetrahydrodipicolinate <=> LL-2,6-Diaminoheptanedioate. LL-2,6-Diaminoheptanedioate + 2-Oxoglutarate <=> 2,3,4,5-Tetrahydrodipicolinate + L-Glutamate + H2O (R07613, EC 2.6.1.83). Catalysed by LL-diaminopimelate aminotransferase: H70357_19765, H70357_26475.
(6) LL-2,6-Diaminoheptanedioate <=> meso-2,6-Diaminoheptanedioate (R02735, EC 5.1.1.7). Catalysed by diaminopimelate epimerase: H70357_14980.
(7) meso-2,6-Diaminoheptanedioate <=> L-Lysine. meso-2,6-Diaminoheptanedioate <=> L-Lysine + CO2 (R00451, EC 4.1.1.20). Catalysed by diaminopimelate decarboxylase: H70357_23995.

[Shikimate pathway, phosphoenolpyruvate + erythrose-4P => chorismate (module M00022, complete in this genome)]
(1) Phosphoenolpyruvate + D-Erythrose 4-phosphate <=> 2-Dehydro-3-deoxy-D-arabino-heptonate 7-phosphate. Phosphoenolpyruvate + D-Erythrose 4-phosphate + H2O <=> 2-Dehydro-3-deoxy-D-arabino-heptonate 7-phosphate + Orthophosphate (R01826, EC 2.5.1.54). Catalysed by 3-deoxy-7-phosphoheptulonate synthase: H70357_10040; 3-deoxy-7-phosphoheptulonate synthase / chorismate mutase: H70357_30785.
(2) 2-Dehydro-3-deoxy-D-arabino-heptonate 7-phosphate <=> 3-Dehydroquinate. 2-Dehydro-3-deoxy-D-arabino-heptonate 7-phosphate <=> 3-Dehydroquinate + Orthophosphate (R03083, EC 4.2.3.4). Catalysed by 3-dehydroquinate synthase: H70357_23625.
(3) 3-Dehydroquinate <=> 3-Dehydroshikimate. 3-Dehydroquinate <=> 3-Dehydroshikimate + H2O (R03084, EC 4.2.1.10). Catalysed by 3-dehydroquinate dehydratase I: H70357_04365.
(4) 3-Dehydroshikimate <=> Shikimate. Shikimate + NADP+ <=> 3-Dehydroshikimate + NADPH + H+ (R02413, EC 1.1.1.25). Catalysed by shikimate dehydrogenase: H70357_08915.
(5) Shikimate <=> Shikimate 3-phosphate. ATP + Shikimate <=> ADP + Shikimate 3-phosphate (R02412, EC 2.7.1.71). Catalysed by shikimate kinase: H70357_14770.
(6) Shikimate 3-phosphate <=> 5-O-(1-Carboxyvinyl)-3-phosphoshikimate. Phosphoenolpyruvate + Shikimate 3-phosphate <=> Orthophosphate + 5-O-(1-Carboxyvinyl)-3-phosphoshikimate (R03460, EC 2.5.1.19). Catalysed by 3-phosphoshikimate 1-carboxyvinyltransferase: H70357_14780.
(7) 5-O-(1-Carboxyvinyl)-3-phosphoshikimate <=> Chorismate. 5-O-(1-Carboxyvinyl)-3-phosphoshikimate <=> Chorismate + Orthophosphate (R01714, EC 4.2.3.5). Catalysed by chorismate synthase: H70357_23630.

[Threonine biosynthesis, aspartate => homoserine => threonine (module M00018, complete in this genome)]
(1) L-Aspartate <=> 4-Phospho-L-aspartate. Reaction R00480 (H70357_21240, H70357_25070), as in step 1 of module M00527.
(2) 4-Phospho-L-aspartate <=> L-Aspartate 4-semialdehyde. Reaction R02291 (H70357_15495), as in step 2 of module M00527.
(3) L-Aspartate 4-semialdehyde <=> L-Homoserine. L-Homoserine + NAD+ <=> L-Aspartate 4-semialdehyde + NADH + H+ (R01773, EC 1.1.1.3). Catalysed by homoserine dehydrogenase: H70357_27725. Alternatively: L-Homoserine + NADP+ <=> L-Aspartate 4-semialdehyde + NADPH + H+ (R01775, EC 1.1.1.3). Catalysed by homoserine dehydrogenase: H70357_27725.
(4) L-Homoserine <=> O-Phospho-L-homoserine. ATP + L-Homoserine <=> ADP + O-Phospho-L-homoserine (R01771, EC 2.7.1.39). Catalysed by homoserine kinase: H70357_27720; homoserine kinase type II: H70357_34895.
(5) O-Phospho-L-homoserine <=> L-Threonine. O-Phospho-L-homoserine + H2O <=> L-Threonine + Orthophosphate (R01466, EC 4.2.3.1). Catalysed by threonine synthase: H70357_04505.

[Pantothenate biosynthesis, valine/L-aspartate => pantothenate (module M00119, complete in this genome)]
(1) L-Valine <=> 3-Methyl-2-oxobutanoic acid. Reaction R01214 (H70357_27710), as in step 5 of module M00019.
(2) 3-Methyl-2-oxobutanoic acid <=> 2-Dehydropantoate. 5,10-Methylenetetrahydrofolate + 3-Methyl-2-oxobutanoic acid + H2O <=> Tetrahydrofolate + 2-Dehydropantoate (R01226, EC 2.1.2.11). Catalysed by 3-methyl-2-oxobutanoate hydroxymethyltransferase: H70357_23470.
(3) 2-Dehydropantoate <=> (R)-Pantoate. (R)-Pantoate + NADP+ <=> 2-Dehydropantoate + NADPH + H+ (R02472, EC 1.1.1.169). Catalysed by 2-dehydropantoate 2-reductase: H70357_03495, H70357_22045, H70357_26690.
(4) New starting compound: L-Aspartate <=> beta-Alanine. L-Aspartate <=> beta-Alanine + CO2 (R00489, EC 4.1.1.11). Catalysed by aspartate 1-decarboxylase: H70357_23460.
(5) (R)-Pantoate + beta-Alanine <=> Pantothenate. ATP + (R)-Pantoate + beta-Alanine <=> AMP + Diphosphate + Pantothenate (R02473, EC 6.3.2.1). Catalysed by pantoate--beta-alanine ligase: H70357_23465.

[Leucine biosynthesis, 2-oxoisovalerate => 2-oxoisocaproate (module M00432, complete in this genome)]
(1) 3-Methyl-2-oxobutanoic acid + Acetyl-CoA <=> alpha-Isopropylmalate. alpha-Isopropylmalate + CoA <=> Acetyl-CoA + 3-Methyl-2-oxobutanoic acid + H2O (R01213, EC 2.3.3.13). Catalysed by 2-isopropylmalate synthase: H70357_05755, H70357_07235, H70357_12945.
(2) alpha-Isopropylmalate <=> (2R,3S)-3-Isopropylmalate. alpha-Isopropylmalate <=> 2-Isopropylmaleate + H2O (R03968, EC 4.2.1.33). Catalysed by 3-isopropylmalate/(R)-2-methylmalate dehydratase large subunit: H70357_23330; 3-isopropylmalate/(R)-2-methylmalate dehydratase small subunit: H70357_23325. Then: (2R,3S)-3-Isopropylmalate <=> 2-Isopropylmaleate + H2O (R04001, EC 4.2.1.33). Catalysed by 3-isopropylmalate/(R)-2-methylmalate dehydratase large subunit: H70357_23330; 3-isopropylmalate/(R)-2-methylmalate dehydratase small subunit: H70357_23325.
(3) (2R,3S)-3-Isopropylmalate => 4-Methyl-2-oxopentanoate. (2R,3S)-3-Isopropylmalate + NAD+ <=> (2S)-2-Isopropyl-3-oxosuccinate + NADH + H+ (R04426, EC 1.1.1.85). Catalysed by 3-isopropylmalate dehydrogenase: H70357_07275. Then: 4-Methyl-2-oxopentanoate + CO2 <=> (2S)-2-Isopropyl-3-oxosuccinate (R01652). Non-enzymatic.

[C10-C20 isoprenoid biosynthesis, bacteria (module M00364, complete in this genome)]
(1) Dimethylallyl diphosphate + Isopentenyl diphosphate <=> Geranyl diphosphate. Dimethylallyl diphosphate + Isopentenyl diphosphate <=> Diphosphate + Geranyl diphosphate (R01658, EC 2.5.1.1). Catalysed by geranylgeranyl diphosphate synthase, type II: H70357_24965.
(2) Geranyl diphosphate + Isopentenyl diphosphate <=> trans,trans-Farnesyl diphosphate. Geranyl diphosphate + Isopentenyl diphosphate <=> Diphosphate + trans,trans-Farnesyl diphosphate (R02003, EC 2.5.1.10). Catalysed by geranylgeranyl diphosphate synthase, type II: H70357_24965.
(3) trans,trans-Farnesyl diphosphate + Isopentenyl diphosphate <=> Geranylgeranyl diphosphate. trans,trans-Farnesyl diphosphate + Isopentenyl diphosphate <=> Diphosphate + Geranylgeranyl diphosphate (R02061, EC 2.5.1.29). Catalysed by geranylgeranyl diphosphate synthase, type II: H70357_24965.

[Cysteine biosynthesis, serine => cysteine (module M00021, complete in this genome)]
(1) L-Serine <=> O-Acetyl-L-serine. L-Serine + Acetyl-CoA <=> O-Acetyl-L-serine + CoA (R00586, EC 2.3.1.30). Catalysed by serine O-acetyltransferase: H70357_32120.
(2) O-Acetyl-L-serine + Hydrogen sulfide <=> L-Cysteine. O-Acetyl-L-serine + Hydrogen sulfide <=> L-Cysteine + Acetate (R00897, EC 2.5.1.47). Catalysed by cysteine synthase: H70357_00330, H70357_14365, H70357_16245.

[Heme biosynthesis, plants and bacteria, glutamate => heme (module M00121, partly present)]
(1) L-Glutamate <=> L-Glutamyl-tRNA(Glu). Reaction R05578. No gene is listed for this step.
(2) L-Glutamyl-tRNA(Glu) <=> (S)-4-Amino-5-oxopentanoate. L-Glutamyl-tRNA(Glu) + NADPH + H+ <=> (S)-4-Amino-5-oxopentanoate + tRNA(Glu) + NADP+ (R04109, EC 1.2.1.70). Catalysed by glutamyl-tRNA reductase: H70357_27925.
(3) (S)-4-Amino-5-oxopentanoate <=> 5-Aminolevulinate. 5-Aminolevulinate <=> (S)-4-Amino-5-oxopentanoate (R02272, EC 5.4.3.8). Catalysed by glutamate-1-semialdehyde 2,1-aminomutase: H70357_03120, H70357_27895.
(4) 5-Aminolevulinate <=> Porphobilinogen. 2 5-Aminolevulinate <=> Porphobilinogen + 2 H2O (R00036, EC 4.2.1.24). Catalysed by porphobilinogen synthase: H70357_27900.
(5) Porphobilinogen <=> Hydroxymethylbilane. 4 Porphobilinogen + H2O <=> Hydroxymethylbilane + 4 Ammonia (R00084, EC 2.5.1.61). Catalysed by hydroxymethylbilane synthase: H70357_27910.
(6) Hydroxymethylbilane <=> Uroporphyrinogen III. Hydroxymethylbilane <=> Uroporphyrinogen III + H2O (R03165, EC 4.2.1.75). Catalysed by uroporphyrinogen-III synthase: H70357_33200; uroporphyrinogen III methyltransferase / synthase: H70357_27905.
(7) Uroporphyrinogen III <=> Coproporphyrinogen III. Uroporphyrinogen III <=> Coproporphyrinogen III + 4 CO2 (R03197, EC 4.1.1.37). Catalysed by uroporphyrinogen decarboxylase: H70357_12745.
(8) Coproporphyrinogen III <=> Protoporphyrinogen IX. Coproporphyrinogen III + 2 S-Adenosyl-L-methionine <=> Protoporphyrinogen IX + 2 CO2 + 2 L-Methionine + 2 5'-Deoxyadenosine (R06895, EC 1.3.98.3). Catalysed by oxygen-independent coproporphyrinogen III oxidase: H70357_05930.
(9) Protoporphyrinogen IX <=> Protoporphyrin. Protoporphyrinogen IX + 3 Oxygen <=> Protoporphyrin + 3 Hydrogen peroxide (R03222, EC 1.3.3.4). Catalysed by protoporphyrinogen/coproporphyrinogen III oxidase: H70357_12755. Alternatively: Protoporphyrinogen IX + 3 Quinone <=> Protoporphyrin + 3 Hydroquinone (R09489, EC 1.3.5.3). Catalysed by menaquinone-dependent protoporphyrinogen oxidase: H70357_19840, H70357_25705.
(10) Protoporphyrin <=> Heme. Protoporphyrin + Fe2+ <=> Heme + 2 H+ (R00310, EC 4.98.1.1). Catalysed by protoporphyrin/coproporphyrin ferrochelatase: H70357_07505, H70357_12750.

[Siroheme biosynthesis, glutamyl-tRNA => siroheme (module M00846, partly present)]
(1) L-Glutamyl-tRNA(Glu) <=> (S)-4-Amino-5-oxopentanoate. Reaction R04109 (H70357_27925), as in step 2 of module M00121.
(2) (S)-4-Amino-5-oxopentanoate <=> 5-Aminolevulinate. Reaction R02272 (H70357_03120, H70357_27895), as in step 3 of module M00121.
(3) 5-Aminolevulinate <=> Porphobilinogen. Reaction R00036 (H70357_27900), as in step 4 of module M00121.
(4) Porphobilinogen <=> Hydroxymethylbilane. Reaction R00084 (H70357_27910), as in step 5 of module M00121.
(5) Hydroxymethylbilane <=> Uroporphyrinogen III. Reaction R03165 (H70357_33200, H70357_27905), as in step 6 of module M00121.
(6) Uroporphyrinogen III <=> Precorrin 2. 2 S-Adenosyl-L-methionine + Uroporphyrinogen III <=> 2 S-Adenosyl-L-homocysteine + Precorrin 2 (R03194, EC 2.1.1.107). Catalysed by uroporphyrin-III C-methyltransferase: H70357_17145; uroporphyrinogen III methyltransferase / synthase: H70357_27905.
(7) Precorrin 2 <=> Sirohydrochlorin. Precorrin 2 + NAD+ <=> Sirohydrochlorin + NADH + H+ (R03947, EC 1.3.1.76). Catalysed by precorrin-2 dehydrogenase: H70357_27915.
(8) Sirohydrochlorin <=> Siroheme. Reaction R02864. No gene is listed for this step.

[Tryptophan biosynthesis, chorismate => tryptophan (module M00023, partly present)]
(1) Chorismate <=> Anthranilate. Chorismate + Ammonia <=> Anthranilate + Pyruvate + H2O (R00985, EC 4.1.3.27). Catalysed by anthranilate synthase component I: H70357_23615. Alternatively: Chorismate + L-Glutamine <=> Anthranilate + Pyruvate + L-Glutamate (R00986, EC 4.1.3.27). Catalysed by anthranilate synthase component I: H70357_23615.
(2) Anthranilate <=> N-(5-Phospho-D-ribosyl)anthranilate. N-(5-Phospho-D-ribosyl)anthranilate + Diphosphate <=> Anthranilate + 5-Phospho-alpha-D-ribose 1-diphosphate (R01073, EC 2.4.2.18). Catalysed by anthranilate phosphoribosyltransferase: H70357_17120, H70357_23610.
(3) N-(5-Phospho-D-ribosyl)anthranilate <=> 1-(2-Carboxyphenylamino)-1-deoxy-D-ribulose 5-phosphate (R03509, EC 5.3.1.24). Catalysed by phosphoribosylanthranilate isomerase: H70357_23600.
(4) 1-(2-Carboxyphenylamino)-1-deoxy-D-ribulose 5-phosphate <=> Indoleglycerol phosphate. 1-(2-Carboxyphenylamino)-1-deoxy-D-ribulose 5-phosphate <=> Indoleglycerol phosphate + CO2 + H2O (R03508, EC 4.1.1.48). Catalysed by indole-3-glycerol phosphate synthase: H70357_23605.
(5) Indoleglycerol phosphate <=> L-Tryptophan. L-Serine + Indoleglycerol phosphate <=> L-Tryptophan + D-Glyceraldehyde 3-phosphate + H2O (R02722, EC 4.2.1.20). Catalysed by tryptophan synthase alpha chain: H70357_23590; tryptophan synthase beta chain: H70357_23595.

[Ornithine-ammonia cycle (module M00978, partly present)]
(1) Ammonia <=> L-Glutamine. ATP + L-Glutamate + Ammonia <=> ADP + Orthophosphate + L-Glutamine (R00253, EC 6.3.1.2). Catalysed by glutamine synthetase: H70357_10045, H70357_20380.
(2) L-Glutamine <=> Carbamoyl phosphate. 2 ATP + L-Glutamine + HCO3- + H2O <=> 2 ADP + Orthophosphate + L-Glutamate + Carbamoyl phosphate (R00575, EC 6.3.5.5). Catalysed by carbamoyl-phosphate synthase large subunit: H70357_26445.
(3) Carbamoyl phosphate <=> L-Citrulline. Carbamoyl phosphate + L-Ornithine <=> Orthophosphate + L-Citrulline (R01398, EC 2.1.3.3). Catalysed by ornithine carbamoyltransferase: H70357_32570.
(4) L-Citrulline <=> N-(L-Arginino)succinate. ATP + L-Citrulline + L-Aspartate <=> AMP + Diphosphate + N-(L-Arginino)succinate (R01954, EC 6.3.4.5). Catalysed by argininosuccinate synthase: H70357_32565.
(5) N-(L-Arginino)succinate <=> L-Arginine. N-(L-Arginino)succinate <=> Fumarate + L-Arginine (R01086, EC 4.3.2.1). Catalysed by argininosuccinate lyase: H70357_32560.
(6) L-Arginine <=> CO2 + Ammonia. Reaction R13308. No gene is listed for this step.

[Glyoxylate cycle (module M00012, partly present)]
(1) Acetyl-CoA + Oxaloacetate <=> Citrate. Citrate + CoA <=> Acetyl-CoA + H2O + Oxaloacetate (R00351, EC 2.3.3.1, 2.3.3.5). Catalysed by citrate synthase: H70357_15680; 2-methylcitrate synthase: H70357_11225.
(2) Citrate <=> cis-Aconitate. Citrate <=> cis-Aconitate + H2O (R01325, EC 4.2.1.3). Catalysed by aconitate hydratase A / 2-methylisocitrate dehydratase: H70357_03070.
(3) cis-Aconitate <=> Isocitrate. Isocitrate <=> cis-Aconitate + H2O (R01900, EC 4.2.1.3). Catalysed by aconitate hydratase A / 2-methylisocitrate dehydratase: H70357_03070.
(4) Isocitrate <=> Glyoxylate. Reaction R00479. No gene is listed for this step.
(5) Acetyl-CoA + Glyoxylate => (S)-Malate. Reaction R00472 or R00473 then R10612. No gene is listed for this step.
(6) (S)-Malate <=> Oxaloacetate. (S)-Malate + NAD+ <=> Oxaloacetate + NADH + H+ (R00342, EC 1.1.1.37). Catalysed by malate dehydrogenase: H70357_11235.

[Phenylalanine biosynthesis, chorismate => phenylpyruvate => phenylalanine (module M00024, partly present)]
(1) Chorismate <=> Prephenate (R01715, EC 5.4.99.5). Catalysed by chorismate mutase: H70357_23620; chorismate mutase: H70357_27730; 3-deoxy-7-phosphoheptulonate synthase / chorismate mutase: H70357_30785.
(2) Prephenate <=> Phenylpyruvate. Prephenate <=> Phenylpyruvate + H2O + CO2 (R01373, EC 4.2.1.51). Catalysed by prephenate dehydratase: H70357_27715.
(3) Phenylpyruvate <=> L-Phenylalanine. L-Phenylalanine + 2-Oxoglutarate <=> Phenylpyruvate + L-Glutamate (R00694, EC 2.6.1.9). Catalysed by histidinol-phosphate aminotransferase: H70357_23585.

[Trehalose biosynthesis, D-glucose-1P => trehalose (module M00565, partly present)]
(1) D-Glucose 1-phosphate <=> ADP-glucose. ATP + D-Glucose 1-phosphate <=> Diphosphate + ADP-glucose (R00948, EC 2.7.7.27). Catalysed by glucose-1-phosphate adenylyltransferase: glgC (H70357_02930), H70357_02935, glgC (H70357_19995).
(2) ADP-glucose <=> Amylose. ADP-glucose + Amylose <=> ADP + Amylose (R02421, EC 2.4.1.21). Catalysed by starch synthase: H70357_19985.
(3) Amylose <=> Starch (R02110, EC 2.4.1.18). Catalysed by 1,4-alpha-glucan branching enzyme: H70357_19990.
(4) Starch <=> Maltodextrin. Reaction R11261. No gene is listed for this step.
(5) Maltodextrin <=> 1-alpha-D-[(1->4)-alpha-D-Glucosyl](n-1)-alpha-D-glucopyranoside. Reaction R01824. No gene is listed for this step.
(6) 1-alpha-D-[(1->4)-alpha-D-Glucosyl](n-1)-alpha-D-glucopyranoside <=> alpha,alpha-Trehalose. Reaction R11256. No gene is listed for this step.

[dTDP-L-Rha biosynthesis, Glc-1P => dTDP-L-Rha (module M00793, partly present)]
(1) D-Glucose 1-phosphate <=> dTDP-glucose. dTTP + D-Glucose 1-phosphate <=> Diphosphate + dTDP-glucose (R02328, EC 2.7.7.24). Catalysed by glucose-1-phosphate thymidylyltransferase: H70357_28780, H70357_32325, H70357_34370, H70357_34465.
(2) dTDP-glucose <=> dTDP-4-oxo-6-deoxy-D-glucose. dTDP-glucose <=> dTDP-4-oxo-6-deoxy-D-glucose + H2O (R06513, EC 4.2.1.46). Catalysed by dTDP-glucose 4,6-dehydratase: H70357_32315.
(3) dTDP-4-oxo-6-deoxy-D-glucose <=> dTDP-4-dehydro-beta-L-rhamnose. Reaction R06514. No gene is listed for this step.
(4) dTDP-4-dehydro-beta-L-rhamnose <=> dTDP-L-rhamnose. dTDP-L-rhamnose + NADP+ <=> dTDP-4-dehydro-beta-L-rhamnose + NADPH + H+ (R02777, EC 1.1.1.133). Catalysed by dTDP-4-dehydrorhamnose reductase: H70357_28680, H70357_32310.

[Further reactions]
  Acetyl-CoA <=> Acetoacetyl-CoA. 2 Acetyl-CoA <=> CoA + Acetoacetyl-CoA (R00238, EC 2.3.1.9). Catalysed by acetyl-CoA C-acetyltransferase: H70357_17535, H70357_28080.
  trans-Anhydromevalonate 5-phosphate <=> Isopentenyl phosphate. trans-Anhydromevalonate 5-phosphate <=> Isopentenyl phosphate + CO2 (R12895, EC 4.1.1.126). Catalysed by flavin prenyltransferase: H70357_23660.
  2-Phosphoglycolate <=> Glycolate. 2-Phosphoglycolate + H2O <=> Glycolate + Orthophosphate (R01334, EC 3.1.3.18). Catalysed by phosphoglycolate phosphatase: H70357_09575, H70357_10895, H70357_16965, H70357_29850.
  Hydrogen peroxide <=> Oxygen. 2 Hydrogen peroxide <=> Oxygen + 2 H2O (R00009, EC 1.11.1.6). Catalysed by catalase: H70357_04345.
  Glyoxylate + L-Glutamate <=> 2-Oxoglutarate + Glycine. Glycine + 2-Oxoglutarate <=> Glyoxylate + L-Glutamate (R00372, EC 2.6.1.44, 2.6.1.-). Catalysed by alanine-glyoxylate transaminase / (R)-3-amino-2-methylpropionate-pyruvate transaminase: H70357_02490; 2-aminoadipate transaminase: H70357_10095, H70357_26800.
  Glycine <=> L-Serine. 5,10-Methylenetetrahydrofolate + Glycine + H2O <=> Tetrahydrofolate + L-Serine (R00945, EC 2.1.2.1). Catalysed by glycine hydroxymethyltransferase: H70357_32920.
  Glycine <=> Ammonia. Glycine + Tetrahydrofolate + NAD+ <=> 5,10-Methylenetetrahydrofolate + Ammonia + CO2 + NADH + H+ (R01221, EC 1.4.1.27). Catalysed by glycine cleavage system P protein (glycine dehydrogenase) subunit 1: H70357_32445; glycine cleavage system P protein (glycine dehydrogenase) subunit 2: H70357_32450; dihydrolipoyl dehydrogenase: H70357_20135, H70357_24425; glycine cleavage system T protein (aminomethyltransferase): H70357_32440; glycine cleavage system H protein: H70357_32435.
  1,4-Dihydroxy-2-naphthoate + all-trans-Polyprenyl diphosphate <=> Demethylmenaquinol. all-trans-Polyprenyl diphosphate + 1,4-Dihydroxy-2-naphthoate <=> Demethylmenaquinol + Diphosphate + CO2 (R10757, EC 2.5.1.74). Catalysed by 1,4-dihydroxy-2-naphthoate polyprenyltransferase: H70357_33340, H70357_33350.
  Demethylmenaquinol <=> Menaquinol. Demethylmenaquinol + S-Adenosyl-L-methionine <=> Menaquinol + S-Adenosyl-L-homocysteine (R09736, EC 2.1.1.163). Catalysed by demethylmenaquinone methyltransferase / 2-methoxy-6-polyprenyl-1,4-benzoquinol methylase: H70357_23670.
  4-Hydroxybenzoate + all-trans-Polyprenyl diphosphate <=> 4-Hydroxy-3-polyprenylbenzoate. all-trans-Polyprenyl diphosphate + 4-Hydroxybenzoate <=> 4-Hydroxy-3-polyprenylbenzoate + Diphosphate (R05000, EC 2.5.1.39). Catalysed by 4-hydroxybenzoate polyprenyltransferase: H70357_02495, H70357_23665.
  4-Hydroxy-3-polyprenylbenzoate <=> 2-Polyprenylphenol. 2-Polyprenylphenol + CO2 <=> 4-Hydroxy-3-polyprenylbenzoate (R04985, EC 4.1.1.98). Catalysed by 4-hydroxy-3-polyprenylbenzoate decarboxylase: H70357_12205; flavin prenyltransferase: H70357_23660.
  2-Methoxy-6-all-trans-polyprenyl-1,4-benzoquinol <=> 5-Methoxy-2-methyl-3-(all-trans-polyprenyl)benzene-1,4-diol. S-Adenosyl-L-methionine + 2-Methoxy-6-all-trans-polyprenyl-1,4-benzoquinol <=> S-Adenosyl-L-homocysteine + 5-Methoxy-2-methyl-3-(all-trans-polyprenyl)benzene-1,4-diol (R09737, EC 2.1.1.201). Catalysed by demethylmenaquinone methyltransferase / 2-methoxy-6-polyprenyl-1,4-benzoquinol methylase: H70357_23670.
  D-Fructose 6-phosphate <=> D-Mannose 6-phosphate. D-Mannose 6-phosphate <=> D-Fructose 6-phosphate (R00772, EC 5.3.1.8). Catalysed by mannose-6-phosphate isomerase: H70357_07130.
  D-Mannose 1-phosphate <=> GDP-mannose. GTP + D-Mannose 1-phosphate <=> Diphosphate + GDP-mannose (R00885, EC 2.7.7.13). Catalysed by mannose-1-phosphate guanylyltransferase: H70357_01640, H70357_05385, H70357_05465.
  Anthraniloyl-CoA <=> 2-Methylquinolin-4-ol. Anthraniloyl-CoA + 2 Malonyl-CoA <=> 2-Methylquinolin-4-ol + 3 CO2 + 3 CoA (R12049, EC 2.3.1.-). Catalysed by acyl carrier protein: H70357_16325.
  Indoleglycerol phosphate <=> Indole. Indoleglycerol phosphate <=> Indole + D-Glyceraldehyde 3-phosphate (R02340, EC 4.2.1.20). Catalysed by tryptophan synthase alpha chain: H70357_23590; tryptophan synthase beta chain: H70357_23595.
  L-Methionine <=> S-Adenosyl-L-methionine. Orthophosphate + Diphosphate + S-Adenosyl-L-methionine <=> ATP + L-Methionine + H2O (R00177, EC 2.5.1.6). Catalysed by S-adenosylmethionine synthetase: H70357_32755.
  O-Phospho-L-serine <=> N-[(2S)-2-Amino-2-carboxyethyl]-L-glutamate. O-Phospho-L-serine + L-Glutamate <=> N-[(2S)-2-Amino-2-carboxyethyl]-L-glutamate + Orthophosphate (R11705, EC 2.5.1.140). Catalysed by N-(2-amino-2-carboxyethyl)-L-glutamate synthase: H70357_13700.
  Fe-coproporphyrin III <=> Heme. Fe-coproporphyrin III + 2 Hydrogen peroxide <=> Heme + 2 CO2 + 4 H2O (R11522, EC 1.3.98.5). Catalysed by hydrogen peroxide-dependent heme synthase: H70357_29035.
  L-Arogenate <=> L-Phenylalanine. L-Arogenate <=> L-Phenylalanine + H2O + CO2 (R00691, EC 4.2.1.51). Catalysed by prephenate dehydratase: H70357_27715.
  trans,trans-Farnesyl diphosphate <=> di-trans,poly-cis-Undecaprenyl diphosphate. trans,trans-Farnesyl diphosphate + 8 Isopentenyl diphosphate <=> di-trans,poly-cis-Undecaprenyl diphosphate + 8 Diphosphate (R06447, EC 2.5.1.31). Catalysed by undecaprenyl diphosphate synthase: H70357_21355.
  trans,trans-Farnesyl diphosphate <=> all-trans-Heptaprenyl diphosphate. trans,trans-Farnesyl diphosphate + 4 Isopentenyl diphosphate <=> all-trans-Heptaprenyl diphosphate + 4 Diphosphate (R09247, EC 2.5.1.30). Catalysed by heptaprenyl diphosphate synthase component 1: H70357_23675; heptaprenyl diphosphate synthase component 2: H70357_23650.
  Acyl-carrier protein + Malonyl-CoA <=> Malonyl-[acyl-carrier protein]. Malonyl-CoA + Acyl-carrier protein <=> CoA + Malonyl-[acyl-carrier protein] (R01626, EC 2.3.1.39). Catalysed by [acyl-carrier-protein] S-malonyltransferase: H70357_10275, H70357_16315, H70357_19050.
  Acetyl-CoA <=> Malonyl-CoA. ATP + Acetyl-CoA + HCO3- <=> ADP + Orthophosphate + Malonyl-CoA (R00742, EC 6.4.1.2). Catalysed by acetyl-CoA carboxylase, biotin carboxylase subunit: H70357_25005; acetyl-CoA carboxylase carboxyl transferase subunit alpha: H70357_11190; acetyl-CoA carboxylase biotin carboxyl carrier protein: H70357_25010.
  Acetaldehyde <=> Acetate. Acetaldehyde + NAD+ + H2O <=> Acetate + NADH + H+ (R00710, EC 1.2.1.3). Catalysed by aldehyde dehydrogenase (NAD+): H70357_33630.
  Acetate <=> Acetyl-CoA. ATP + Acetate + CoA <=> AMP + Diphosphate + Acetyl-CoA (R00235, EC 6.2.1.1). Catalysed by acetyl-CoA synthetase: H70357_04200, H70357_14840.
  cis-beta-D-Glucosyl-2-hydroxycinnamate <=> cis-2-Hydroxycinnamate. cis-beta-D-Glucosyl-2-hydroxycinnamate + H2O <=> cis-2-Hydroxycinnamate + D-Glucose (R04998, EC 3.2.1.21). Catalysed by beta-glucosidase: H70357_01135, H70357_08645, H70357_08785, H70357_15780, H70357_23835, H70357_27955, H70357_30725; beta-glucosidase: H70357_08165, H70357_08230.
  Malonyl-CoA <=> Dodecanoyl-[acyl-carrier protein]. Malonyl-CoA + Acetyl-CoA <=> Dodecanoyl-[acyl-carrier protein] (R11671). Catalysed by 3-oxoacyl-[acyl-carrier protein] reductase: H70357_14435, H70357_16320, H70357_21180, H70357_23350, H70357_33035, H70357_33815; [acyl-carrier-protein] S-malonyltransferase: H70357_10275, H70357_16315, H70357_19050.
  Glycerone phosphate <=> sn-Glycerol 1-phosphate. sn-Glycerol 1-phosphate + NAD+ <=> Glycerone phosphate + NADH + H+ (R05679, EC 1.1.1.261). Catalysed by glycerol-1-phosphate dehydrogenase [NAD(P)+]: H70357_27015.
  sn-Glycerol 1-phosphate <=> Heptaprenylglyceryl phosphate. sn-Glycerol 1-phosphate + all-trans-Heptaprenyl diphosphate <=> Heptaprenylglyceryl phosphate + Diphosphate (R12699, EC 2.5.1.-). Catalysed by heptaprenylglyceryl phosphate synthase: H70357_32285.
  Glycerone phosphate <=> sn-Glycerol 1-phosphate. sn-Glycerol 1-phosphate + NADP+ <=> Glycerone phosphate + NADPH + H+ (R05680, EC 1.1.1.261). Catalysed by glycerol-1-phosphate dehydrogenase [NAD(P)+]: H70357_27015.
  Pyruvate <=> Phosphoenolpyruvate. ATP + Pyruvate <=> ADP + Phosphoenolpyruvate (R00200, EC 2.7.1.40). Catalysed by pyruvate kinase: H70357_11195, H70357_11745.
  Pyruvate <=> Acetyl-CoA. Pyruvate + CoA + NAD+ <=> Acetyl-CoA + CO2 + NADH + H+ (R00209, EC 1.2.1.104). Catalysed by pyruvate dehydrogenase E1 component subunit alpha: H70357_20150; pyruvate dehydrogenase E1 component subunit beta: H70357_20145; dihydrolipoyl dehydrogenase: H70357_20135, H70357_24425; pyruvate dehydrogenase E2 component (dihydrolipoyllysine-residue acetyltransferase): H70357_20140.
